# Microbial metabolism in diverse environments - Rhodopseudomonas palustris DX-1 (part 1 of 3)
KEGG pathway rpx01120
Organism: Rhodopseudomonas palustris DX-1 (Prokaryotes > Bacteria > Alphaproteobacteria > Rhodopseudomonas)
Projected from a reference pathway through KEGG orthologs, so not all of it need apply to this organism.
Only part of this genome's gene assignments is listed here.
Class: Pathway map

## Reductive pentose phosphate cycle (Calvin cycle) (module M00165, complete in this genome)
1. CO2 + D-Ribulose 1,5-bisphosphate <=> 3-Phospho-D-glycerate. D-Ribulose 1,5-bisphosphate + CO2 + H2O <=> 2 3-Phospho-D-glycerate (R00024, EC 4.1.1.39). Catalysed by ribulose-bisphosphate carboxylase large chain: Rpdx1_0372, Rpdx1_3960, Rpdx1_4819; ribulose-bisphosphate carboxylase small chain: Rpdx1_3959.
2. 3-Phospho-D-glycerate <=> 3-Phospho-D-glyceroyl phosphate. ATP + 3-Phospho-D-glycerate <=> ADP + 3-Phospho-D-glyceroyl phosphate (R01512, EC 2.7.2.3). Catalysed by phosphoglycerate kinase: Rpdx1_1106.
3. 3-Phospho-D-glyceroyl phosphate <=> D-Glyceraldehyde 3-phosphate. D-Glyceraldehyde 3-phosphate + Orthophosphate + NAD+ <=> 3-Phospho-D-glyceroyl phosphate + NADH + H+ (R01061, EC 1.2.1.12). Catalysed by glyceraldehyde 3-phosphate dehydrogenase (phosphorylating): Rpdx1_1107.
4. D-Glyceraldehyde 3-phosphate <=> Glycerone phosphate (R01015, EC 5.3.1.1). Catalysed by triosephosphate isomerase (TIM): Rpdx1_2616.
5. D-Glyceraldehyde 3-phosphate + Glycerone phosphate <=> D-Fructose 1,6-bisphosphate. D-Fructose 1,6-bisphosphate <=> Glycerone phosphate + D-Glyceraldehyde 3-phosphate (R01068, EC 4.1.2.13). Catalysed by fructose-bisphosphate aldolase, class I: Rpdx1_1105; fructose-bisphosphate aldolase, class II: Rpdx1_4820.
6. D-Fructose 1,6-bisphosphate <=> D-Fructose 6-phosphate. D-Fructose 1,6-bisphosphate + H2O <=> D-Fructose 6-phosphate + Orthophosphate (R00762, EC 3.1.3.11). Catalysed by fructose-1,6-bisphosphatase I: Rpdx1_4823; fructose-1,6-bisphosphatase II / sedoheptulose-1,7-bisphosphatase: Rpdx1_3011.
7. D-Fructose 6-phosphate + D-Glyceraldehyde 3-phosphate <=> D-Erythrose 4-phosphate + D-Xylulose 5-phosphate (R01067, EC 2.2.1.1). Catalysed by transketolase: Rpdx1_1108, Rpdx1_4821.
8. D-Erythrose 4-phosphate + Glycerone phosphate <=> Sedoheptulose 1,7-bisphosphate. Sedoheptulose 1,7-bisphosphate <=> Glycerone phosphate + D-Erythrose 4-phosphate (R01829, EC 4.1.2.13). Catalysed by fructose-bisphosphate aldolase, class I: Rpdx1_1105; fructose-bisphosphate aldolase, class II: Rpdx1_4820.
9. From the product of step 7: D-Erythrose 4-phosphate + D-Fructose 6-phosphate <=> Sedoheptulose 7-phosphate + D-Glyceraldehyde 3-phosphate. Sedoheptulose 7-phosphate + D-Glyceraldehyde 3-phosphate <=> D-Erythrose 4-phosphate + D-Fructose 6-phosphate (R08575, EC 2.2.1.2). Catalysed by transaldolase / glucose-6-phosphate isomerase: Rpdx1_1717.
10. From the product of step 8: Sedoheptulose 1,7-bisphosphate <=> Sedoheptulose 7-phosphate. Sedoheptulose 1,7-bisphosphate + H2O <=> Sedoheptulose 7-phosphate + Orthophosphate (R01845, EC 3.1.3.11, 3.1.3.37). Catalysed by fructose-1,6-bisphosphatase II / sedoheptulose-1,7-bisphosphatase: Rpdx1_3011.
11. Sedoheptulose 7-phosphate + D-Glyceraldehyde 3-phosphate <=> D-Ribose 5-phosphate + D-Xylulose 5-phosphate (R01641, EC 2.2.1.1). Catalysed by transketolase: Rpdx1_1108, Rpdx1_4821.
12. D-Ribose 5-phosphate <=> D-Ribulose 5-phosphate (R01056, EC 5.3.1.6). Catalysed by ribose 5-phosphate isomerase A: Rpdx1_3525.
13. From the product of step 11: D-Xylulose 5-phosphate <=> D-Ribulose 5-phosphate. D-Ribulose 5-phosphate <=> D-Xylulose 5-phosphate (R01529, EC 5.1.3.1). Catalysed by ribulose-phosphate 3-epimerase: Rpdx1_1528.
14. D-Ribulose 5-phosphate <=> D-Ribulose 1,5-bisphosphate. ATP + D-Ribulose 5-phosphate <=> ADP + D-Ribulose 1,5-bisphosphate (R01523, EC 2.7.1.19). Catalysed by phosphoribulokinase: Rpdx1_4822.

## Pentose phosphate pathway (Pentose phosphate cycle) (module M00004, complete in this genome)
1. beta-D-Glucose 6-phosphate <=> D-Glucono-1,5-lactone 6-phosphate. beta-D-Glucose 6-phosphate + NADP+ <=> D-Glucono-1,5-lactone 6-phosphate + NADPH + H+ (R02736, EC 1.1.1.363, 1.1.1.49). Catalysed by glucose-6-phosphate 1-dehydrogenase: Rpdx1_1715. Alternatively: beta-D-Glucose 6-phosphate + NAD+ <=> D-Glucono-1,5-lactone 6-phosphate + NADH + H+ (R10907, EC 1.1.1.363). Catalysed by glucose-6-phosphate 1-dehydrogenase: Rpdx1_1715.
2. D-Glucono-1,5-lactone 6-phosphate <=> 6-Phospho-D-gluconate. D-Glucono-1,5-lactone 6-phosphate + H2O <=> 6-Phospho-D-gluconate (R02035, EC 3.1.1.31). Catalysed by 6-phosphogluconolactonase: Rpdx1_1714.
3. 6-Phospho-D-gluconate <=> D-Ribulose 5-phosphate. 6-Phospho-D-gluconate + NADP+ <=> D-Ribulose 5-phosphate + CO2 + NADPH + H+ (R01528, EC 1.1.1.44). Catalysed by 6-phosphogluconate dehydrogenase: Rpdx1_1716. Alternatively: 6-Phospho-D-gluconate + NAD+ <=> D-Ribulose 5-phosphate + CO2 + NADH + H+ (R10221, EC 1.1.1.343). Catalysed by 6-phosphogluconate dehydrogenase: Rpdx1_1716.
4. D-Ribulose 5-phosphate <=> D-Xylulose 5-phosphate. Reaction R01529 (Rpdx1_1528), as in step 13 of module M00165.
5. From the product of step 3: D-Ribulose 5-phosphate <=> D-Ribose 5-phosphate. Reaction R01056 (Rpdx1_3525), as in step 12 of module M00165.
6. D-Ribose 5-phosphate + D-Xylulose 5-phosphate <=> Sedoheptulose 7-phosphate + D-Glyceraldehyde 3-phosphate. Reaction R01641 (Rpdx1_1108, Rpdx1_4821), as in step 11 of module M00165.
7. Sedoheptulose 7-phosphate + D-Glyceraldehyde 3-phosphate <=> D-Erythrose 4-phosphate + D-Fructose 6-phosphate. Reaction R08575 (Rpdx1_1717), as in step 9 of module M00165.
8. D-Erythrose 4-phosphate + D-Xylulose 5-phosphate <=> D-Fructose 6-phosphate + D-Glyceraldehyde 3-phosphate. Reaction R01067 (Rpdx1_1108, Rpdx1_4821), as in step 7 of module M00165.
9. D-Fructose 6-phosphate <=> alpha-D-Glucose 6-phosphate. alpha-D-Glucose 6-phosphate <=> D-Fructose 6-phosphate (R13199, EC 5.3.1.9). Catalysed by transaldolase / glucose-6-phosphate isomerase: Rpdx1_1717.
10. alpha-D-Glucose 6-phosphate <=> beta-D-Glucose 6-phosphate (R02739, EC 5.3.1.9). Catalysed by transaldolase / glucose-6-phosphate isomerase: Rpdx1_1717.

## Assimilatory sulfate reduction, sulfate => H2S (module M00176, complete in this genome)
1. Sulfate <=> Adenylyl sulfate. ATP + Sulfate <=> Diphosphate + Adenylyl sulfate (R00529, EC 2.7.7.4). Catalysed by bifunctional enzyme CysN/CysC: Rpdx1_0803; sulfate adenylyltransferase subunit 2: Rpdx1_0802.
2. Adenylyl sulfate <=> 3'-Phosphoadenylyl sulfate. ATP + Adenylyl sulfate <=> ADP + 3'-Phosphoadenylyl sulfate (R00509, EC 2.7.1.25). Catalysed by bifunctional enzyme CysN/CysC: Rpdx1_0803.
3. 3'-Phosphoadenylyl sulfate <=> Sulfite. Thioredoxin + 3'-Phosphoadenylyl sulfate <=> Thioredoxin disulfide + Sulfite + Adenosine 3',5'-bisphosphate (R02021, EC 1.8.4.8). Catalysed by phosphoadenosine phosphosulfate reductase: Rpdx1_0801.
4. Sulfite <=> Hydrogen sulfide. Hydrogen sulfide + 3 NADP+ + 3 H2O <=> Sulfite + 3 NADPH + 3 H+ (R00858, EC 1.8.1.2). Catalysed by sulfite reductase (NADPH) flavoprotein alpha-component: Rpdx1_1639; sulfite reductase (NADPH) hemoprotein beta-component: Rpdx1_4430.

## Phosphate acetyltransferase-acetate kinase pathway, acetyl-CoA => acetate (module M00579, complete in this genome)
1. Acetyl-CoA <=> Acetyl phosphate. Acetyl-CoA + Orthophosphate <=> CoA + Acetyl phosphate (R00230, EC 2.3.1.8). Catalysed by phosphate acetyltransferase: Rpdx1_4749.
2. Acetyl phosphate <=> Acetate. ATP + Acetate <=> ADP + Acetyl phosphate (R00315, EC 2.7.2.1). Catalysed by acetate kinase: Rpdx1_4748.

## CAM (Crassulacean acid metabolism), dark (module M00168, complete in this genome)
1. Phosphoenolpyruvate + CO2 <=> Oxaloacetate. Orthophosphate + Oxaloacetate <=> H2O + Phosphoenolpyruvate + CO2 (R00345, EC 4.1.1.31). Catalysed by phosphoenolpyruvate carboxylase: Rpdx1_3760.
2. Oxaloacetate <=> (S)-Malate. (S)-Malate + NAD+ <=> Oxaloacetate + NADH + H+ (R00342, EC 1.1.1.37). Catalysed by malate dehydrogenase: Rpdx1_0446.

## CAM (Crassulacean acid metabolism), light (module M00169, complete in this genome)
1. (S)-Malate <=> Pyruvate + CO2. (S)-Malate + NADP+ <=> Pyruvate + CO2 + NADPH + H+ (R00216, EC 1.1.1.40). Catalysed by malate dehydrogenase (oxaloacetate-decarboxylating)(NADP+): Rpdx1_2385.
2. Pyruvate <=> Phosphoenolpyruvate. ATP + Pyruvate + Orthophosphate <=> AMP + Phosphoenolpyruvate + Diphosphate (R00206, EC 2.7.9.1). Catalysed by pyruvate, orthophosphate dikinase: Rpdx1_1216.

## Reductive citrate cycle (Arnon-Buchanan cycle) (module M00173, partly present)
1. Acetyl-CoA <=> Pyruvate. 2 Reduced ferredoxin + Acetyl-CoA + CO2 + 2 H+ <=> 2 Oxidized ferredoxin + Pyruvate + CoA (R01196, EC 1.2.7.1, 1.2.7.11). Catalysed by 2-oxoglutarate/2-oxoacid ferredoxin oxidoreductase subunit alpha: Rpdx1_4216; 2-oxoglutarate/2-oxoacid ferredoxin oxidoreductase subunit beta: Rpdx1_4215; pyruvate-ferredoxin/flavodoxin oxidoreductase: Rpdx1_4896. Alternatively: Pyruvate + CoA + Oxidized flavodoxin <=> Acetyl-CoA + CO2 + Reduced flavodoxin (R10866, EC 1.2.8.1). Catalysed by pyruvate-ferredoxin/flavodoxin oxidoreductase: Rpdx1_4896.
2. Pyruvate <=> Phosphoenolpyruvate. Reaction R00206 (Rpdx1_1216), as in step 2 of module M00169.
3. Phosphoenolpyruvate <=> Oxaloacetate. Reaction R00345 (Rpdx1_3760), as in step 1 of module M00168.
4. Oxaloacetate <=> (S)-Malate. Reaction R00342 (Rpdx1_0446), as in step 2 of module M00168.
5. (S)-Malate <=> Fumarate. (S)-Malate <=> Fumarate + H2O (R01082, EC 4.2.1.2). Catalysed by fumarate hydratase, class I: Rpdx1_1476; fumarate hydratase, class II: Rpdx1_1857.
6. Fumarate <=> Succinate. Quinone + Succinate <=> Hydroquinone + Fumarate (R02164, EC 1.3.5.1). Catalysed by succinate dehydrogenase flavoprotein subunit: Rpdx1_0419; succinate dehydrogenase iron-sulfur subunit: Rpdx1_0420.
7. Succinate <=> Succinyl-CoA. ATP + Succinate + CoA <=> ADP + Orthophosphate + Succinyl-CoA (R00405, EC 6.2.1.5). Catalysed by succinyl-CoA synthetase alpha subunit: Rpdx1_0448; succinyl-CoA synthetase beta subunit: Rpdx1_0447.
8. Succinyl-CoA <=> 2-Oxoglutarate. 2 Reduced ferredoxin + Succinyl-CoA + CO2 + 2 H+ <=> 2 Oxidized ferredoxin + 2-Oxoglutarate + CoA (R01197, EC 1.2.7.11, 1.2.7.3). Catalysed by 2-oxoglutarate/2-oxoacid ferredoxin oxidoreductase subunit alpha: Rpdx1_4216; 2-oxoglutarate/2-oxoacid ferredoxin oxidoreductase subunit beta: Rpdx1_4215; 2-oxoglutarate ferredoxin oxidoreductase subunit gamma: Rpdx1_4214.
9. 2-Oxoglutarate <=> Isocitrate. Isocitrate + NADP+ <=> 2-Oxoglutarate + CO2 + NADPH + H+ (R00267, EC 1.1.1.42). Catalysed by isocitrate dehydrogenase: Rpdx1_1511.
10. Isocitrate <=> cis-Aconitate. Isocitrate <=> cis-Aconitate + H2O (R01900, EC 4.2.1.3). Catalysed by aconitate hydratase: Rpdx1_0436.
11. cis-Aconitate <=> Citrate. Citrate <=> cis-Aconitate + H2O (R01325, EC 4.2.1.3). Catalysed by aconitate hydratase: Rpdx1_0436.
12. Citrate <=> (3S)-Citryl-CoA. Reaction R01322.
13. (3S)-Citryl-CoA <=> Oxaloacetate + Acetyl-CoA. Reaction R00354.

## Phenylacetate degradation, phenylaxetate => acetyl-CoA/succinyl-CoA (module M00878, partly present)
1. Phenylacetic acid <=> Phenylacetyl-CoA. ATP + Phenylacetic acid + CoA <=> AMP + Diphosphate + Phenylacetyl-CoA (R02539, EC 6.2.1.30). Catalysed by phenylacetate-CoA ligase: Rpdx1_3801, Rpdx1_4080, Rpdx1_4213.
2. Phenylacetyl-CoA <=> 2-(1,2-Epoxy-1,2-dihydrophenyl)acetyl-CoA. Phenylacetyl-CoA + Oxygen + NADPH + H+ <=> 2-(1,2-Epoxy-1,2-dihydrophenyl)acetyl-CoA + H2O + NADP+ (R09838, EC 1.14.13.149). Catalysed by ring-1,2-phenylacetyl-CoA epoxidase subunit PaaA: Rpdx1_1576; ring-1,2-phenylacetyl-CoA epoxidase subunit PaaB: Rpdx1_1577; ring-1,2-phenylacetyl-CoA epoxidase subunit PaaC: Rpdx1_1578.
3. 2-(1,2-Epoxy-1,2-dihydrophenyl)acetyl-CoA <=> 2-Oxepin-2(3H)-ylideneacetyl-CoA (R09837, EC 5.3.3.18). Catalysed by 2-(1,2-epoxy-1,2-dihydrophenyl)acetyl-CoA isomerase: Rpdx1_0140, Rpdx1_3773, Rpdx1_3799.
4. 2-Oxepin-2(3H)-ylideneacetyl-CoA <=> 3-Oxo-5,6-dehydrosuberyl-CoA semialdehyde. 2-Oxepin-2(3H)-ylideneacetyl-CoA + H2O <=> 3-Oxo-5,6-dehydrosuberyl-CoA semialdehyde (R09836, EC 3.3.2.12). Catalysed by oxepin-CoA hydrolase / 3-oxo-5,6-dehydrosuberyl-CoA semialdehyde dehydrogenase: Rpdx1_3798.
5. 3-Oxo-5,6-dehydrosuberyl-CoA semialdehyde <=> 3-Oxo-5,6-dehydrosuberyl-CoA. 3-Oxo-5,6-dehydrosuberyl-CoA semialdehyde + NADP+ + H2O <=> 3-Oxo-5,6-dehydrosuberyl-CoA + NADPH + H+ (R09820, EC 1.2.1.91). Catalysed by oxepin-CoA hydrolase / 3-oxo-5,6-dehydrosuberyl-CoA semialdehyde dehydrogenase: Rpdx1_3798.
6. 3-Oxo-5,6-dehydrosuberyl-CoA <=> 5-Carboxy-2-pentenoyl-CoA. 3-Oxo-5,6-dehydrosuberyl-CoA + CoA <=> 5-Carboxy-2-pentenoyl-CoA + Acetyl-CoA (R09839, EC 2.3.1.223). Catalysed by 2-(1,2-epoxy-1,2-dihydrophenyl)acetyl-CoA isomerase: Rpdx1_0140, Rpdx1_3773, Rpdx1_3799.
7. 5-Carboxy-2-pentenoyl-CoA <=> (3S)-3-Hydroxyadipyl-CoA. 5-Carboxy-2-pentenoyl-CoA + H2O <=> (3S)-3-Hydroxyadipyl-CoA (R06942, EC 4.2.1.17). Catalysed by enoyl-CoA hydratase: Rpdx1_3713; 3-hydroxyacyl-CoA dehydrogenase / enoyl-CoA hydratase / 3-hydroxybutyryl-CoA epimerase: Rpdx1_0979.
8. (3S)-3-Hydroxyadipyl-CoA <=> 3-Oxoadipyl-CoA. (3S)-3-Hydroxyadipyl-CoA + NAD+ <=> 3-Oxoadipyl-CoA + NADH + H+ (R06941, EC 1.1.1.157, 1.1.1.35). Catalysed by 3-hydroxybutyryl-CoA dehydrogenase: Rpdx1_4925; 3-hydroxyacyl-CoA dehydrogenase / enoyl-CoA hydratase / 3-hydroxybutyryl-CoA epimerase: Rpdx1_0979.
9. 3-Oxoadipyl-CoA <=> Succinyl-CoA. Succinyl-CoA + Acetyl-CoA <=> CoA + 3-Oxoadipyl-CoA (R00829, EC 2.3.1.16, 2.3.1.174). Catalysed by acetyl-CoA acyltransferase: Rpdx1_1635, Rpdx1_3821; 3-oxoadipyl-CoA thiolase: Rpdx1_0544.

## Formaldehyde assimilation, serine pathway (module M00346, partly present)
1. Glycine <=> L-Serine. 5,10-Methylenetetrahydrofolate + Glycine + H2O <=> Tetrahydrofolate + L-Serine (R00945, EC 2.1.2.1). Catalysed by glycine hydroxymethyltransferase: Rpdx1_2708, Rpdx1_2779.
2. L-Serine <=> Hydroxypyruvate. L-Serine + Glyoxylate <=> Hydroxypyruvate + Glycine (R00588, EC 2.6.1.45). Catalysed by alanine-glyoxylate transaminase / serine-glyoxylate transaminase / serine-pyruvate transaminase: Rpdx1_0949.
3. Hydroxypyruvate <=> D-Glycerate. D-Glycerate + NAD+ <=> Hydroxypyruvate + NADH + H+ (R01388, EC 1.1.1.26). Catalysed by glyoxylate reductase: Rpdx1_0259.
4. D-Glycerate <=> 2-Phospho-D-glycerate. D-Glycerate + ATP <=> 2-Phospho-D-glycerate + ADP (R08572, EC 2.7.1.165). Catalysed by glycerate 2-kinase: Rpdx1_3733.
5. 2-Phospho-D-glycerate <=> Phosphoenolpyruvate. 2-Phospho-D-glycerate <=> Phosphoenolpyruvate + H2O (R00658, EC 4.2.1.11). Catalysed by enolase 1/2/3: Rpdx1_2629.
6. Phosphoenolpyruvate <=> Oxaloacetate. Reaction R00345 (Rpdx1_3760), as in step 1 of module M00168.
7. Oxaloacetate <=> (S)-Malate. Reaction R00342 (Rpdx1_0446), as in step 2 of module M00168.
8. (S)-Malate <=> L-Malyl-CoA. Reaction R01256.
9. L-Malyl-CoA <=> Glyoxylate. Reaction R00473.
10. Glyoxylate <=> Glycine. Reaction R00588 (Rpdx1_0949), as in step 2 of module M00346.

## Denitrification, nitrate => nitrogen (module M00529, partly present)
1. Nitrate <=> Nitrite. Reaction R00798.
2. Nitrite <=> Nitric oxide. Nitric oxide + H2O + Ferricytochrome c <=> Nitrite + Ferrocytochrome c + H+ (R00783, EC 1.7.2.1). Catalysed by nitrite reductase (NO-forming): Rpdx1_4349. Alternatively: Nitric oxide + H2O + Oxidized azurin <=> Nitrite + Reduced azurin + H+ (R00785, EC 1.7.2.1). Catalysed by nitrite reductase (NO-forming): Rpdx1_4349.
3. Nitric oxide <=> Nitrous oxide. 2 Nitric oxide + 2 Ferrocytochrome c + 2 H+ <=> Nitrous oxide + 2 Ferricytochrome c + H2O (R00294, EC 1.7.2.5). Catalysed by nitric oxide reductase subunit B: Rpdx1_4064.
4. Nitrous oxide <=> Nitrogen. Nitrogen + 2 Ferricytochrome c + H2O <=> Nitrous oxide + 2 Ferrocytochrome c + 2 H+ (R02804, EC 1.7.2.4). Catalysed by nitrous-oxide reductase: Rpdx1_3443.

## Dimethylsulfoniopropionate (DMSP) degradation, demethylation pathway, DMSP => methanethiol (module M00990, partly present)
1. S,S-Dimethyl-beta-propiothetin <=> 3-(Methylthio)propanoate. Reaction R10333.
2. 3-(Methylthio)propanoate <=> 3-(Methylthio)propanoyl-CoA. ATP + 3-(Methylthio)propanoate + CoA <=> AMP + Diphosphate + 3-(Methylthio)propanoyl-CoA (R10820, EC 6.2.1.44). Catalysed by 3-(methylthio)propionyl---CoA ligase: Rpdx1_2722, Rpdx1_4662.
3. 3-(Methylthio)propanoyl-CoA <=> 3-(Methylthio)acryloyl-CoA. 3-(Methylthio)propanoyl-CoA + Acceptor <=> 3-(Methylthio)acryloyl-CoA + Reduced acceptor (R11130, EC 1.3.99.41). Catalysed by 3-(methylsulfanyl)propanoyl-CoA dehydrogenase: Rpdx1_0976, Rpdx1_1126.
4. 3-(Methylthio)acryloyl-CoA <=> Methanethiol + Acetaldehyde. 3-(Methylthio)acryloyl-CoA + 2 H2O <=> Acetaldehyde + Methanethiol + CoA + CO2 (R10936, EC 4.2.1.155). Catalysed by (methylthio)acryloyl-CoA hydratase: Rpdx1_3746.

## Further reactions
  Acetyl-CoA <=> Malonyl-CoA. ATP + Acetyl-CoA + HCO3- <=> ADP + Orthophosphate + Malonyl-CoA (R00742, EC 6.4.1.2). Catalysed by acetyl-CoA carboxylase, biotin carboxylase subunit: Rpdx1_3074; acetyl-CoA carboxylase carboxyl transferase subunit alpha: Rpdx1_0539; acetyl-CoA carboxylase carboxyl transferase subunit beta: Rpdx1_0073; acetyl-CoA carboxylase biotin carboxyl carrier protein: Rpdx1_3073.
  3-Hydroxypropionyl-CoA <=> Propenoyl-CoA. 3-Hydroxypropionyl-CoA <=> Propenoyl-CoA + H2O (R03045, EC 4.2.1.17). Catalysed by enoyl-CoA hydratase: Rpdx1_3713; 3-hydroxyacyl-CoA dehydrogenase / enoyl-CoA hydratase / 3-hydroxybutyryl-CoA epimerase: Rpdx1_0979.
  Propanoyl-CoA <=> (S)-Methylmalonyl-CoA. ATP + Propanoyl-CoA + HCO3- <=> ADP + Orthophosphate + (S)-Methylmalonyl-CoA (R01859, EC 6.4.1.3). Catalysed by propionyl-CoA carboxylase alpha subunit: Rpdx1_2252; propionyl-CoA carboxylase beta subunit: Rpdx1_2227.
  (S)-Methylmalonyl-CoA <=> (R)-Methylmalonyl-CoA. (R)-Methylmalonyl-CoA <=> (S)-Methylmalonyl-CoA (R02765, EC 5.1.99.1). Catalysed by methylmalonyl-CoA/ethylmalonyl-CoA epimerase: Rpdx1_2569.
  (R)-Methylmalonyl-CoA <=> Succinyl-CoA (R00833, EC 5.4.99.2). Catalysed by methylmalonyl-CoA mutase: Rpdx1_3688, Rpdx1_3690.
  3-Methylfumaryl-CoA <=> (3S)-Citramalyl-CoA. 3-Methylfumaryl-CoA + H2O <=> (3S)-Citramalyl-CoA (R09282, EC 4.2.1.153). Catalysed by 3-methylfumaryl-CoA hydratase: Rpdx1_3913.
  Crotonoyl-CoA <=> (S)-3-Hydroxybutanoyl-CoA. (S)-3-Hydroxybutanoyl-CoA <=> Crotonoyl-CoA + H2O (R03026, EC 4.2.1.17). Catalysed by enoyl-CoA hydratase: Rpdx1_3713; 3-hydroxyacyl-CoA dehydrogenase / enoyl-CoA hydratase / 3-hydroxybutyryl-CoA epimerase: Rpdx1_0979.
  (S)-3-Hydroxybutanoyl-CoA <=> Acetoacetyl-CoA. (S)-3-Hydroxybutanoyl-CoA + NAD+ <=> Acetoacetyl-CoA + NADH + H+ (R01975, EC 1.1.1.35). Catalysed by 3-hydroxyacyl-CoA dehydrogenase / enoyl-CoA hydratase / 3-hydroxybutyryl-CoA epimerase: Rpdx1_0979; 3-hydroxyacyl-CoA dehydrogenase: Rpdx1_1632.
  Acetoacetyl-CoA <=> Acetyl-CoA. 2 Acetyl-CoA <=> CoA + Acetoacetyl-CoA (R00238, EC 2.3.1.16, 2.3.1.9). Catalysed by acetyl-CoA C-acetyltransferase: Rpdx1_0561, Rpdx1_0977, Rpdx1_1635, Rpdx1_1908, Rpdx1_2237, Rpdx1_3601, Rpdx1_3775, Rpdx1_3821, Rpdx1_4564.
  2-Hydroxymuconate <=> gamma-Oxalocrotonate (R03966, EC 5.3.2.6). Catalysed by 4-oxalocrotonate tautomerase: Rpdx1_1347.
  2-Hydroxy-5-methyl-cis,cis-muconate <=> 2-Oxo-5-methyl-cis-muconate (R05389, EC 5.3.2.6). Catalysed by 4-oxalocrotonate tautomerase: Rpdx1_1347.
  Acetoacetyl-CoA <=> (R)-3-Hydroxybutanoyl-CoA. (R)-3-Hydroxybutanoyl-CoA + NADP+ <=> Acetoacetyl-CoA + NADPH + H+ (R01977, EC 1.1.1.36). Catalysed by acetoacetyl-CoA reductase: Rpdx1_0562.
  (2S)-Ethylmalonyl-CoA <=> (2R)-Ethylmalonyl-CoA (R09979, EC 5.1.99.1). Catalysed by methylmalonyl-CoA/ethylmalonyl-CoA epimerase: Rpdx1_2569.
  Oxaloacetate + Acetyl-CoA <=> Citrate. Citrate + CoA <=> Acetyl-CoA + H2O + Oxaloacetate (R00351, EC 2.3.3.1). Catalysed by citrate synthase: Rpdx1_2597.
  Isocitrate <=> Oxalosuccinate. Isocitrate + NADP+ <=> Oxalosuccinate + NADPH + H+ (R01899, EC 1.1.1.42). Catalysed by isocitrate dehydrogenase: Rpdx1_1511.
  Oxalosuccinate <=> 2-Oxoglutarate. Oxalosuccinate <=> 2-Oxoglutarate + CO2 (R00268, EC 1.1.1.42). Catalysed by isocitrate dehydrogenase: Rpdx1_1511.
  2-Oxoglutarate <=> L-Glutamate. L-Glutamate + NADP+ + H2O <=> 2-Oxoglutarate + Ammonia + NADPH + H+ (R00248, EC 1.4.1.13). Catalysed by glutamate synthase (NADPH) large chain: Rpdx1_1054; glutamate synthase (NADPH) small chain: Rpdx1_1055, Rpdx1_4897.
  5-Aminopentanoate <=> 5-Oxopentanoate. 5-Aminopentanoate + 2-Oxoglutarate <=> 5-Oxopentanoate + L-Glutamate (R02274, EC 2.6.1.48). Catalysed by 4-aminobutyrate aminotransferase / (S)-3-amino-2-methylpropionate transaminase / 5-aminovalerate transaminase: Rpdx1_2440.
  5-Oxopentanoate <=> Glutarate. 5-Oxopentanoate + NAD+ + H2O <=> Glutarate + NADH + H+ (R02401, EC 1.2.1.20). Catalysed by succinate-semialdehyde dehydrogenase / glutarate-semialdehyde dehydrogenase: Rpdx1_0159, Rpdx1_0594, Rpdx1_2441.
  Glutaryl-CoA <=> Crotonoyl-CoA. Glutaryl-CoA + Electron-transferring flavoprotein <=> Crotonoyl-CoA + Reduced electron-transferring flavoprotein + CO2 (R02488, EC 1.3.8.6). Catalysed by glutaryl-CoA dehydrogenase: Rpdx1_1261.
  trans-Cinnamate <=> cis-3-(3-Carboxyethenyl)-3,5-cyclohexadiene-1,2-diol. trans-Cinnamate + Oxygen + NADH + H+ <=> cis-3-(3-Carboxyethenyl)-3,5-cyclohexadiene-1,2-diol + NAD+ (R06783, EC 1.14.12.19). Catalysed by 3-phenylpropionate/trans-cinnamate dioxygenase ferredoxin reductase component: Rpdx1_1562; 3-phenylpropionate/trans-cinnamate dioxygenase ferredoxin component: Rpdx1_0606.
  trans-3-Hydroxycinnamate <=> trans-2,3-Dihydroxycinnamate. trans-3-Hydroxycinnamate + Oxygen + NADH + H+ <=> trans-2,3-Dihydroxycinnamate + H2O + NAD+ (R06787, EC 1.14.13.127). Catalysed by 3-(3-hydroxy-phenyl)propionate hydroxylase: Rpdx1_4852.
  Benzoate <=> (1R,6S)-1,6-Dihydroxycyclohexa-2,4-diene-1-carboxylate. Benzoate + NADH + H+ + Oxygen <=> (1R,6S)-1,6-Dihydroxycyclohexa-2,4-diene-1-carboxylate + NAD+ (R05621, EC 1.14.12.10). Catalysed by benzoate/toluate 1,2-dioxygenase subunit alpha: Rpdx1_0607; benzoate/toluate 1,2-dioxygenase subunit beta: Rpdx1_0608.
  Toluate <=> cis-1,2-Dihydroxy-4-methylcyclohexa-3,5-diene-1-carboxylate. Toluate + Oxygen + NADH + H+ <=> cis-1,2-Dihydroxy-4-methylcyclohexa-3,5-diene-1-carboxylate + NAD+ (R05290, EC 1.14.12.-). Catalysed by benzoate/toluate 1,2-dioxygenase subunit alpha: Rpdx1_0607; benzoate/toluate 1,2-dioxygenase subunit beta: Rpdx1_0608.
  o-Toluate <=> 1,2-Dihydroxy-6-methylcyclohexa-3,5-dienecarboxylate. o-Toluate + Oxygen + NADH + H+ <=> 1,2-Dihydroxy-6-methylcyclohexa-3,5-dienecarboxylate + NAD+ (R05428, EC 1.14.12.-). Catalysed by benzoate/toluate 1,2-dioxygenase subunit alpha: Rpdx1_0607; benzoate/toluate 1,2-dioxygenase subunit beta: Rpdx1_0608.
  m-Methylbenzoate <=> 1,6-Dihydroxy-5-methylcyclohexa-2,4-dienecarboxylate. m-Methylbenzoate + NADH + Oxygen + H+ <=> 1,6-Dihydroxy-5-methylcyclohexa-2,4-dienecarboxylate + NAD+ (R05665, EC 1.14.12.-). Catalysed by benzoate/toluate 1,2-dioxygenase subunit alpha: Rpdx1_0607; benzoate/toluate 1,2-dioxygenase subunit beta: Rpdx1_0608.
  Acetate <=> Acetyl-CoA. ATP + Acetate + CoA <=> AMP + Diphosphate + Acetyl-CoA (R00235, EC 6.2.1.1). Catalysed by acetyl-CoA synthetase: Rpdx1_0426, Rpdx1_1931, Rpdx1_3603.
  CO2 <=> Formate. Formate + NADP+ <=> CO2 + NADPH + H+ (R00134, EC 1.17.1.10). Catalysed by formate dehydrogenase (NADP+) beta subunit: Rpdx1_0129.
  10-Formyltetrahydrofolate <=> 5,10-Methenyltetrahydrofolate. 5,10-Methenyltetrahydrofolate + H2O <=> 10-Formyltetrahydrofolate + H+ (R01655, EC 3.5.4.9). Catalysed by methylenetetrahydrofolate dehydrogenase (NADP+) / methenyltetrahydrofolate cyclohydrolase: Rpdx1_0251.
